Cardiolipin Biosynthesis CL(18:0/22:5(7Z,10Z,13Z,16Z,19Z)/22:5(4Z,7Z,10Z,13Z,16Z)/22:5(4Z,7Z,10Z,13Z,16Z)) (SMP0078561, PW079577)

Organism: Bos taurus
Category: Metabolite Pathway / Metabolic
Propagated by homology from SMP0028363

Summary
Cardiolipin (CL) is an important component of the inner mitochondrial membrane where it constitutes about 20% of the total lipid composition. It is essential for the optimal function of numerous enzymes that are involved in mitochondrial energy metabolism. (Wikipedia) Cardiolipin biosynthesis occurs mainly in the mitochondria, but there also exists an alternative synthesis route for CDP-diacylglycerol that takes place in the endoplasmic reticulum. This second route may supplement this pathway. All membrane-localized enzymes are coloured dark green in the image. First, dihydroxyacetone phosphate (or glycerone phosphate) from glycolysis is used by the cytosolic enzyme glycerol-3-phosphate dehydrogenase [NAD(+)] to synthesize sn-glycerol 3-phosphate. Second, the mitochondrial outer membrane enzyme glycerol-3-phosphate acyltransferase esterifies an acyl-group to the sn-1 position of sn-glycerol 3-phosphate to form 1-acyl-sn-glycerol 3-phosphate (lysophosphatidic acid or LPA). Third, the enzyme 1-acyl-sn-glycerol-3-phosphate acyltransferase converts LPA into phosphatidic acid (PA or 1,2-diacyl-sn-glycerol 3-phosphate) by esterifying an acyl-group to the sn-2 position of the glycerol backbone. PA is then transferred to the inner mitochondrial membrane to continue cardiolipin synthesis. Fourth, magnesium-dependent phosphatidate cytidylyltransferase catalyzes the conversion of PA into CDP-diacylglycerol. Fifth, CDP-diacylglycerol--glycerol-3-phosphate 3-phosphatidyltransferase synthesizes phosphatidylglycerophosphate (PGP). Sixth, phosphatidylglycerophosphatase and protein-tyrosine phosphatase dephosphorylates PGP to form phosphatidylglycerol (PG). Last, cardiolipin synthase catalyzes the synthesis of cardiolipin by transferring a phosphatidyl group from a second CDP-diacylglycerol to PG. It requires a divalent metal cation cofactor.

Reactions and transport
1. NADH + Dihydroxyacetone phosphate + Hydrogen Ion => NAD + Glycerol 3-phosphate; enzyme: Glycerol-3-phosphate dehydrogenase [NAD(+)], cytoplasmic (GPD1)
2. Stearoyl-CoA + Glycerol 3-phosphate => Coenzyme A + LPA(18:0/0:0); enzyme: Dihydroxyacetone phosphate acyltransferase (GNPAT)
3. Clupanodonoyl-CoA + LPA(18:0/0:0) => Coenzyme A + PA(18:0/22:5(7Z,10Z,13Z,16Z,19Z)); enzyme: 1-acyl-sn-glycerol-3-phosphate acyltransferase delta (AGPAT4)
4. Transport: PA(18:0/22:5(7Z,10Z,13Z,16Z,19Z)) [Mitochondrial Outer Membrane] => PA(18:0/22:5(7Z,10Z,13Z,16Z,19Z)) [Mitochondrial Inner Membrane]
5. PA(18:0/22:5(7Z,10Z,13Z,16Z,19Z)) + Cytidine triphosphate => CDP-DG(18:0/22:5(7Z,10Z,13Z,16Z,19Z)) + Pyrophosphate; enzyme: Phosphatidate cytidylyltransferase 2 (CDS2); EC 2.7.7.41
6. CDP-DG(18:0/22:5(7Z,10Z,13Z,16Z,19Z)) + Glycerol 3-phosphate => Cytidine monophosphate + PGP(18:0/22:5(7Z,10Z,13Z,16Z,19Z)); enzyme: CDP-diacylglycerol--glycerol-3-phosphate 3-phosphatidyltransferase, mitochondrial (PGS1); EC 2.7.8.5
7. Water + PGP(18:0/22:5(7Z,10Z,13Z,16Z,19Z)) => PG(18:0/22:5(7Z,10Z,13Z,16Z,19Z)) + Phosphate; enzyme: Protein tyrosine phosphatase, mitochondrial 1 (PTPMT1)
8. PG(18:0/22:5(7Z,10Z,13Z,16Z,19Z)) + CDP-DG(22:5(4Z,7Z,10Z,13Z,16Z)/22:5(4Z,7Z,10Z,13Z,16Z)) => Cytidine monophosphate + CL(18:0/22:5(7Z,10Z,13Z,16Z,19Z)/22:5(4Z,7Z,10Z,13Z,16Z)/22:5(4Z,7Z,10Z,13Z,16Z)); enzyme: CRLS1 protein (CRLS1)

Linked pathways
Glycolysis via Dihydroxyacetone phosphate

Proteins
Glycerol-3-phosphate dehydrogenase [NAD(+)], cytoplasmic (GPD1, Q5EA88); Phosphatidate cytidylyltransferase 2 (CDS2, A0JNC1); Dihydroxyacetone phosphate acyltransferase (GNPAT, A4IF87); CDP-diacylglycerol--glycerol-3-phosphate 3-phosphatidyltransferase, mitochondrial (PGS1, Q2KJ28); CRLS1 protein (CRLS1, A5PJS7); Protein tyrosine phosphatase, mitochondrial 1 (PTPMT1, Q2NKZ7); 1-acyl-sn-glycerol-3-phosphate acyltransferase delta (AGPAT4, Q5E9R2)

Metabolites
CDP-DG(18:0/22:5(7Z,10Z,13Z,16Z,19Z)); CDP-DG(22:5(4Z,7Z,10Z,13Z,16Z)/22:5(4Z,7Z,10Z,13Z,16Z)); CL(18:0/22:5(7Z,10Z,13Z,16Z,19Z)/22:5(4Z,7Z,10Z,13Z,16Z)/22:5(4Z,7Z,10Z,13Z,16Z)); Clupanodonoyl-CoA; Coenzyme A; Cytidine monophosphate; Cytidine triphosphate; Dihydroxyacetone phosphate; Glycerol 3-phosphate; Hydrogen Ion; LPA(18:0/0:0); NAD; NADH; PA(18:0/22:5(7Z,10Z,13Z,16Z,19Z)); PG(18:0/22:5(7Z,10Z,13Z,16Z,19Z)); PGP(18:0/22:5(7Z,10Z,13Z,16Z,19Z)); Phosphate; Pyrophosphate; Stearoyl-CoA; Water

References
PMID 22409430, PMID 16305752, PMID 19393038